Pathway: Valine, leucine and isoleucine degradation - Salmonella enterica subsp. enterica serovar Thompson
KEGG pathway sene00280
Organism: Salmonella enterica subsp. enterica serovar Thompson (Prokaryotes > Bacteria > Enterobacteria > Salmonella)
Derived from the reference map by orthology, which does not show that the pathway is active here.
Class: Metabolism > Amino acid metabolism

Reactions
* L-Leucine <=> 4-Methyl-2-oxopentanoate. L-Leucine + 2-Oxoglutarate <=> 4-Methyl-2-oxopentanoate + L-Glutamate (R01090, EC 2.6.1.42). Catalysed by branched-chain amino acid aminotransferase: IA1_18970.
* Enzyme N6-(dihydrolipoyl)lysine => Enzyme N6-(lipoyl)lysine. Enzyme N6-(dihydrolipoyl)lysine + NAD+ <=> Enzyme N6-(lipoyl)lysine + NADH + H+ (R07618, EC 1.8.1.4). Catalysed by dihydrolipoyl dehydrogenase: IA1_00785.
* 3-Methylbutanoyl-CoA => 3-Methylcrotonyl-CoA. 3-Methylbutanoyl-CoA + FAD <=> 3-Methylcrotonyl-CoA + FADH2 (R04095, EC 1.3.8.7). Catalysed by acyl-CoA dehydrogenase: IA1_04365.
* (S)-2-Methylbutanoyl-CoA => 2-Methylbut-2-enoyl-CoA. (S)-2-Methylbutanoyl-CoA + Acceptor <=> 2-Methylbut-2-enoyl-CoA + Reduced acceptor (R03172, EC 1.3.8.7). Catalysed by acyl-CoA dehydrogenase: IA1_04365.
* 2-Methylbut-2-enoyl-CoA => (2S,3S)-3-Hydroxy-2-methylbutanoyl-CoA. (2S,3S)-3-Hydroxy-2-methylbutanoyl-CoA <=> 2-Methylbut-2-enoyl-CoA + H2O (R04204, EC 4.2.1.17). Catalysed by 3-hydroxyacyl-CoA dehydrogenase / enoyl-CoA hydratase / 3-hydroxybutyryl-CoA epimerase: fadJ (IA1_11915); 3-hydroxyacyl-CoA dehydrogenase / enoyl-CoA hydratase / 3-hydroxybutyryl-CoA epimerase / enoyl-CoA isomerase: fadB (IA1_19355).
* (2S,3S)-3-Hydroxy-2-methylbutanoyl-CoA <=> 2-Methylacetoacetyl-CoA. (2S,3S)-3-Hydroxy-2-methylbutanoyl-CoA + NAD+ <=> 2-Methylacetoacetyl-CoA + NADH + H+ (R04203, EC 1.1.1.35). Catalysed by 3-hydroxyacyl-CoA dehydrogenase / enoyl-CoA hydratase / 3-hydroxybutyryl-CoA epimerase: fadJ; 3-hydroxyacyl-CoA dehydrogenase / enoyl-CoA hydratase / 3-hydroxybutyryl-CoA epimerase / enoyl-CoA isomerase: fadB.
* 2-Methylacetoacetyl-CoA => Propanoyl-CoA + Acetyl-CoA. Propanoyl-CoA + Acetyl-CoA <=> CoA + 2-Methylacetoacetyl-CoA (R00927, EC 2.3.1.16). Catalysed by acetyl-CoA acyltransferase: fadA (IA1_11920), fadA (IA1_19350).
* Acetyl-CoA <=> Acetoacetyl-CoA. 2 Acetyl-CoA <=> CoA + Acetoacetyl-CoA (R00238, EC 2.3.1.16, 2.3.1.9). Catalysed by acetyl-CoA C-acetyltransferase: IA1_14540; acetyl-CoA acyltransferase: fadA.
* 2-Methylpropanoyl-CoA => 2-Methylprop-2-enoyl-CoA. 2-Methylpropanoyl-CoA + Acceptor <=> 2-Methylprop-2-enoyl-CoA + Reduced acceptor (R02661, EC 1.3.8.7). Catalysed by acyl-CoA dehydrogenase: IA1_04365.
* 2-Methylprop-2-enoyl-CoA => (S)-3-Hydroxyisobutyryl-CoA. 2-Methylprop-2-enoyl-CoA + H2O <=> (S)-3-Hydroxyisobutyryl-CoA (R04224, EC 4.2.1.17). Catalysed by 3-hydroxyacyl-CoA dehydrogenase / enoyl-CoA hydratase / 3-hydroxybutyryl-CoA epimerase: fadJ; 3-hydroxyacyl-CoA dehydrogenase / enoyl-CoA hydratase / 3-hydroxybutyryl-CoA epimerase / enoyl-CoA isomerase: fadB.
* 3-Methylcrotonyl-CoA <=> 3-Hydroxyisovaleryl-CoA. 3-Hydroxyisovaleryl-CoA <=> 3-Methylcrotonyl-CoA + H2O (R04137, EC 4.2.1.17). Catalysed by 3-hydroxyacyl-CoA dehydrogenase / enoyl-CoA hydratase / 3-hydroxybutyryl-CoA epimerase: fadJ; 3-hydroxyacyl-CoA dehydrogenase / enoyl-CoA hydratase / 3-hydroxybutyryl-CoA epimerase / enoyl-CoA isomerase: fadB.
* L-Valine <=> 3-Methyl-2-oxobutanoic acid. L-Valine + 2-Oxoglutarate <=> 3-Methyl-2-oxobutanoic acid + L-Glutamate (R01214, EC 2.6.1.42). Catalysed by branched-chain amino acid aminotransferase: IA1_18970.
* 2-Methyl-3-oxopropanoate => Propanoyl-CoA. 2-Methyl-3-oxopropanoate + CoA + NAD+ <=> Propanoyl-CoA + CO2 + NADH + H+ (R00922, EC 1.2.1.27). Catalysed by malonate-semialdehyde dehydrogenase (acetylating) / methylmalonate-semialdehyde dehydrogenase: IA1_21560.
* L-Isoleucine <=> (S)-3-Methyl-2-oxopentanoic acid. L-Isoleucine + 2-Oxoglutarate <=> (S)-3-Methyl-2-oxopentanoic acid + L-Glutamate (R02199, EC 2.6.1.42). Catalysed by branched-chain amino acid aminotransferase: IA1_18970.
* L-3-Aminoisobutanoate <=> (S)-Methylmalonate semialdehyde. L-3-Aminoisobutanoate + 2-Oxoglutarate <=> (S)-Methylmalonate semialdehyde + L-Glutamate (R04188, EC 2.6.1.22). Catalysed by 4-aminobutyrate aminotransferase / (S)-3-amino-2-methylpropionate transaminase / 5-aminovalerate transaminase: IA1_13330.
